One subsystem of Pseudoalteromonas haloplanktis TAC125 (ModelSEED/ProjectNotebooks), a genome-scale metabolic model of Pseudoalteromonas translucida TAC125: 11 reactions and 12 genes.
The model file names no subsystems; reactions are grouped by the subsystem or pathway that their identifiers have in BiGG, VMH, KEGG or MetaCyc, so a group may be only a fragment of its pathway.

- Glycolaldehyde + NAD + H2O <=> 2 H+ + NADH + Glycolate in the cytosol. glycolaldehyde:NAD+ oxidoreductase (EC 1.2.1.21), encoded by GAP.
- NADP + Glycolate <=> Glyoxalate + H+ + NADPH in the cytosol. Glycolate:NADP+ oxidoreductase (EC 1.1.1.26, 1.1.1.79), encoded by peg_2873.
- Isocitrate <=> Glyoxalate + Succinate in the cytosol. Isocitrate glyoxylate-lyase (EC 4.1.3.1), encoded by peg_3102.
- 4-Hydroxy-2-oxoglutarate <=> Pyruvate + Glyoxalate in the cytosol. 4-Hydroxy-2-oxoglutarate glyoxylate-lyase (EC 4.1.3.16, 4.1.3.42), encoded by peg_1136 or peg_1674.
- NAD + Glycolate <=> Glyoxalate + H+ + NADH in the cytosol. Glycolate:NAD+ oxidoreductase (EC 1.1.1.26, 1.1.1.29, 1.1.99.14), encoded by peg_2873.
- 2-Phosphoglycolate + H2O => H+ + Phosphate + Glycolate in the cytosol. 2-Phosphoglycolate phosphohydrolase (EC 3.1.3.18), encoded by peg_1792 or peg_2195.
- NADP + Glycerate <=> H+ + Tartronate semialdehyde + NADPH in the cytosol. (R)-Glycerate:NADP+ oxidoreductase (EC 1.1.1.60), encoded by peg_1921.
- Glycerate + NAD <=> H+ + NADH + Tartronate semialdehyde in the cytosol. (R)-Glycerate:NAD+ oxidoreductase (EC 1.1.1.60), encoded by peg_1921.
- 2 L-Glutamate + 2 Oxidizedferredoxin <=> 2-Oxoglutarate + 2 H+ + L-Glutamine + 2 Reducedferredoxin in the cytosol. L-Glutamate:ferredoxin oxidoreductase (transaminating) (EC 1.4.7.1), encoded by peg_2637.
- H2O + 10-Formyltetrahydrofolate => Tetrahydrofolate + H+ + Formate in the cytosol. 10-Formyltetrahydrofolate amidohydrolase (EC 3.5.1.10), encoded by peg_671.
- 2 H2O2 => 2 H2O + O2 in the cytosol. hydrogen-peroxide:hydrogen-peroxide oxidoreductase (EC 1.11.1.21, 1.11.1.6), encoded by peg_3034 or peg_1129.

Genes: GAP, peg_3102, peg_2873, peg_1136, peg_1674, peg_1792, peg_2195, peg_1921, peg_2637, peg_671, peg_3034, peg_1129

Subsystem: Glyoxylate and dicarboxylate metabolism